Carbon metabolism in an organism or community that the file does not name
Subsystem of workspaceWorkingMsiModel25Aug (franciscozorrilla/Chalmers-iGEM2018), a genome-scale metabolic model of an organism or community that the file does not name. It holds 85 reactions and 124 genes.

reaction | equation | compartment | EC | gene rule | PMID
r_0166: aldehyde dehydrogenase (2-methylbutanol, NAD) | 2-methylbutanal + H+ + NADH => 2-methylbutanol + NAD | system | 1.1.1.-, 1.1.1.1, 1.1.1.284 | KQC41216.1 or KQC41839.1 or KQC42048.1 or KQC44098.1 or KQC45115.1 or KQC45551.1 | -
r_0169: aldehyde dehydrogenase (2-phenylethanol, NAD) | H+ + NADH + phenylacetaldehyde => 2-phenylethanol + NAD | system | 1.1.1.-, 1.1.1.1, 1.1.1.284 | KQC41216.1 or KQC41839.1 or KQC42048.1 or KQC44098.1 or KQC45115.1 or KQC45551.1 | -
r_0179: aldehyde dehydrogenase (isoamyl alcohol, NAD) | 3-methylbutanal + H+ + NADH => isoamylol + NAD | system | 1.1.1.-, 1.1.1.1, 1.1.1.284 | KQC41216.1 or KQC41839.1 or KQC42048.1 or KQC44098.1 or KQC45115.1 or KQC45551.1 | -
r_0182: aldehyde dehydrogenase (isobutyl alcohol, NAD) | H+ + isobutyraldehyde + NADH => isobutanol + NAD | system | 1.1.1.-, 1.1.1.1, 1.1.1.284 | KQC41216.1 or KQC41839.1 or KQC42048.1 or KQC44098.1 or KQC45115.1 or KQC45551.1 | -
r_0186: aldehyde dehydrogenase (tryptophol, NAD) | H+ + indol-3-ylacetaldehyde + NADH => NAD + tryptophol | system | 1.1.1.-, 1.1.1.1, 1.1.1.284 | KQC41216.1 or KQC41839.1 or KQC42048.1 or KQC44098.1 or KQC45115.1 or KQC45551.1 | -
r_0255: catalase | 2 hydrogen peroxide => 2 H2O + oxygen | system | 1.11.1.6 | KQC43801.1 or KQC44730.1 | -
r_0312: cysteine synthase | hydrogen sulfide + O-acetyl-L-serine => acetate + H+ + L-cysteine | system | 2.5.1.47, 2.5.1.49 | KQC42387.1 | -
r_0112: acetyl-CoA synthetase | acetate + ATP + CoA => acetyl-CoA + AMP + diphosphate | system | 6.2.1.1 | KQC42271.1 or KQC45706.1 | -
r_0103: acetyl-CoA C-acetyltransferase | 2 acetyl-CoA => acetoacetyl-CoA + CoA | system | 2.3.1.9 | KQC40596.1 | -
r_0300: citrate synthase | acetyl-CoA + H2O + oxaloacetate => citrate + CoA + H+ | system | 2.3.3.1, 2.3.3.16 | KQC40623.1 or KQC41353.1 or KQC45267.1 | -
r_0302: citrate to cis-aconitate(3-) | citrate <=> cis-aconitate + H2O | system | 4.2.1.3 | KQC42388.1 or KQC43149.1 | -
r_0280: cis-aconitate(3-) to isocitrate | cis-aconitate + H2O <=> isocitrate | system | 4.2.1.3 | KQC42388.1 or KQC43149.1 | -
r_0658: isocitrate dehydrogenase (NAD+) | isocitrate + NAD => 2-oxoglutarate + CO2 + NADH | system | 1.1.1.41 | KQC41021.1 or (KQC41387.1 and KQC41021.1) or KQC41387.1 or KQC43295.1 | -
r_0216: aspartate transaminase | 2-oxoglutarate + L-aspartate <=> L-glutamate + oxaloacetate | system | 2.6.1.1 | KQC42154.1 or KQC42727.1 | -
r_0217: aspartate transaminase | L-glutamate + oxaloacetate => 2-oxoglutarate + L-aspartate | system | 2.6.1.1 | KQC42154.1 or KQC42727.1 | -
r_0659: isocitrate dehydrogenase (NADP) | isocitrate + NADP(+) <=> 2-oxoglutarate + CO2 + NADPH | system | 1.1.1.42 | KQC41362.1 or KQC42281.1 or KQC45020.1 | -
r_0674: L-alanine transaminase | 2-oxoglutarate + L-alanine <=> L-glutamate + pyruvate | system | 2.6.1.2 | KQC42211.1 or KQC44857.1 | -
r_0918: phosphoserine transaminase | 3-phospho-hydroxypyruvate + L-glutamate => 2-oxoglutarate + 3-phospho-serine | system | 2.6.1.52 | KQC40978.1 | -
r_0681: L-erythro-4-hydroxyglutamate:2-oxoglutarate aminotransferase | 2-oxoglutarate + erythro-4-hydroxy-L-glutamic acid => 4-hydroxy-2-oxoglutarate + L-glutamate | system | 2.6.1.1 | KQC42154.1 or KQC42727.1 | -
r_1065: tyrosine transaminase | 3-(4-hydroxyphenyl)pyruvate + L-glutamate => 2-oxoglutarate + L-tyrosine | system | 2.6.1.1 | KQC42154.1 or KQC42727.1 | -
r_0832: oxoglutarate dehydrogenase (lipoamide) | 2-oxoglutarate + H+ + lipoamide => CO2 + S(8)-succinyldihydrolipoamide | system | 1.2.4.2, 1.8.1.4, 2.3.1.61 | (KQC44827.1 and KQC40606.1) or (KQC44174.1 and KQC43321.1) | -
r_0831: oxoglutarate dehydrogenase (dihydrolipoamide S-succinyltransferase) | CoA + S(8)-succinyldihydrolipoamide => dihydrolipoamide + succinyl-CoA | system | 1.2.4.2, 1.8.1.4, 2.3.1.61 | (KQC44827.1 and KQC40606.1) or (KQC44174.1 and KQC43321.1) | -
r_0505: glycine-cleavage complex (lipoamide) | dihydrolipoamide + NAD => H+ + lipoamide + NADH | system | 1.2.4.2, 1.4.4.2, 1.8.1.4, 2.1.2.10, 2.3.1.61 | (KQC44174.1 and KQC41939.1) or (KQC44174.1 and KQC43321.1) or (KQC44827.1 and KQC40606.1) or (KQC45714.1 and KQC44949.1 and KQC40606.1) | -
r_0504: glycine-cleavage complex (lipoamide) | H+ + L-glycine + lipoamide => CO2 + S(8)-aminomethyldihydrolipoamide | system | 1.4.4.2, 1.8.1.4, 2.1.2.10 | (KQC45714.1 and KQC44949.1 and KQC40606.1) or (KQC44174.1 and KQC41939.1) | -
r_0509: glycine-cleavage system (lipoamide) | S(8)-aminomethyldihydrolipoamide + THF => 5,10-methylenetetrahydrofolate + ammonium + dihydrolipoamide | system | 1.4.4.2, 1.8.1.4, 2.1.2.10 | (KQC45714.1 and KQC44949.1 and KQC40606.1) or (KQC44174.1 and KQC41939.1) | -
r_0080: 5,10-methylenetetrahydrofolate reductase (NADPH) | 5,10-methylenetetrahydrofolate + 2 H+ + NADPH => 5-methyltetrahydrofolate + NADP(+) | system | 1.5.1.20 | KQC40600.1 or KQC43986.1 | -
r_0466: glucose 6-phosphate dehydrogenase | D-glucose 6-phosphate + NADP(+) => 6-O-phosphono-D-glucono-1,5-lactone + H+ + NADPH | system | 1.1.1.49 | KQC41560.1 | -
r_0091: 6-phosphogluconolactonase | 6-O-phosphono-D-glucono-1,5-lactone + H2O => 6-phospho-D-gluconate + H+ | system | 3.1.1.31 | KQC41320.1 or KQC43414.1 or KQC43658.1 or KQC45213.1 | -
r_0889: phosphogluconate dehydrogenase | 6-phospho-D-gluconate + NADP(+) => CO2 + D-ribulose 5-phosphate + NADPH | system | 1.1.1.44 | KQC43395.1 or KQC43650.1 | -
r_0982: ribose-5-phosphate isomerase | D-ribulose 5-phosphate <=> ribose-5-phosphate | system | 5.3.1.6 | KQC41057.1 | -
r_0916: phosphoribosylpyrophosphate synthetase | ATP + ribose-5-phosphate => AMP + H+ + PRPP | system | 2.7.6.1 | (KQC45358.1 and KQC41193.1) or KQC41193.1 or KQC42789.1 or KQC43583.1 or KQC44414.1 or KQC45358.1 | -
r_1049: transketolase 1 | D-xylulose 5-phosphate + ribose-5-phosphate <=> glyceraldehyde 3-phosphate + sedoheptulose 7-phosphate | system | 2.2.1.1 | KQC40682.1 or KQC45526.1 | -
r_0450: fructose-bisphosphate aldolase | D-fructose 1,6-bisphosphate <=> dihydroxyacetone phosphate + glyceraldehyde 3-phosphate | system | 4.1.2.13 | KQC42685.1 | -
r_0322: D-fructose 1-phosphate D-glyceraldehyde-3-phosphate-lyase | D-fructose 1-phosphate <=> D-glyceraldehyde + dihydroxyacetone phosphate | system | 4.1.2.13 | KQC42685.1 | -
r_0990: sedoheptulose 1,7-bisphosphate D-glyceraldehyde-3-phosphate-lyase | sedoheptulose 1,7-bisphosphate <=> D-erythrose 4-phosphate + dihydroxyacetone phosphate | system | 4.1.2.13 | KQC42685.1 | -
r_1048: transaldolase | glyceraldehyde 3-phosphate + sedoheptulose 7-phosphate <=> D-erythrose 4-phosphate + D-fructose 6-phosphate | system | 2.2.1.2 | KQC42432.1 or KQC43839.1 | -
r_1050: transketolase 2 | D-erythrose 4-phosphate + D-xylulose 5-phosphate <=> D-fructose 6-phosphate + glyceraldehyde 3-phosphate | system | 2.2.1.1 | KQC40682.1 or KQC45526.1 | -
r_0467: glucose-6-phosphate isomerase | D-glucose 6-phosphate <=> D-fructose 6-phosphate | system | 5.3.1.9 | KQC45597.1 | -
r_0886: phosphofructokinase | ATP + D-fructose 6-phosphate => ADP + D-fructose 1,6-bisphosphate + H+ | system | 2.7.1.11 | (KQC43665.1 and KQC41955.1) or KQC41955.1 or KQC43665.1 | -
r_0449: fructose-bisphosphatase | D-fructose 1,6-bisphosphate + H2O => D-fructose 6-phosphate + phosphate | system | 3.1.3.11 | KQC42453.1 | -
r_0486: glyceraldehyde-3-phosphate dehydrogenase | glyceraldehyde 3-phosphate + NAD + phosphate <=> 1,3-bisphospho-D-glycerate + H+ + NADH | system | 1.2.1.12 | KQC42965.1 or KQC43016.1 or KQC43708.1 | -
r_0356: diphosphoglyceromutase | 1,3-bisphospho-D-glycerate <=> 2,3-bisphospho-D-glyceric acid + H+ | system | 5.4.2.11 | KQC41188.1 or KQC42765.1 or KQC44984.1 | -
r_0892: phosphoglycerate kinase | 1,3-bisphospho-D-glycerate + ADP <=> 3-phosphonato-D-glycerate(3-) + ATP | system | 2.7.2.3 | KQC45261.1 | -
r_0891: phosphoglycerate dehydrogenase | 3-phosphonato-D-glycerate(3-) + NAD => 3-phospho-hydroxypyruvate + H+ + NADH | system | 1.1.1.399, 1.1.1.95 | KQC43280.1 or KQC44396.1 | -
r_0893: phosphoglycerate mutase | 3-phosphonato-D-glycerate(3-) <=> 2-phospho-D-glyceric acid | system | 5.4.2.11 | KQC41188.1 or KQC42765.1 or KQC44984.1 | -
r_0366: enolase | 2-phospho-D-glyceric acid <=> H2O + phosphoenolpyruvate | system | 4.2.1.11 | KQC40366.1 or KQC40794.1 or KQC42074.1 or KQC43404.1 or KQC43652.1 | -
r_0962: pyruvate kinase | ADP + H+ + phosphoenolpyruvate => ATP + pyruvate | system | 2.7.1.40 | KQC40835.1 or KQC45720.1 | -
r_0958: pyruvate carboxylase | ATP + bicarbonate + pyruvate => ADP + H+ + oxaloacetate + phosphate | system | 6.4.1.1 | KQC43932.1 or KQC45608.1 or KQC45617.1 | -
r_0028: 2-methylcitrate synthase | H2O + oxaloacetate + propionyl-CoA => 2-methylcitrate + CoA + H+ | system | 2.3.3.1 | KQC40623.1 or KQC41353.1 or KQC45267.1 | -
r_0713: malate dehydrogenase | (S)-malate + NAD <=> H+ + NADH + oxaloacetate | system | 1.1.1.37 | KQC41252.1 or KQC42707.1 or KQC45029.1 | -
r_0884: phosphoenolpyruvate carboxykinase | ATP + oxaloacetate => ADP + CO2 + phosphoenolpyruvate | system | 4.1.1.49 | KQC42537.1 | -
r_0961: pyruvate dehydrogenase | CoA + NAD + pyruvate => acetyl-CoA + CO2 + NADH | system | 1.2.4.1, 1.8.1.4, 2.3.1.12 | (KQC45619.1 and KQC44219.1 and KQC40606.1) or (KQC44174.1 and KQC43707.1 and KQC41416.1) | -
r_0716: malate synthase | acetyl-CoA + glyoxylate + H2O => (S)-malate + CoA + H+ | system | 2.3.3.9 | KQC41457.1 or KQC43180.1 | -
r_0451: fumarase | fumarate + H2O <=> (S)-malate | system | 4.2.1.2 | KQC40382.1 | -
r_0718: malic enzyme (NAD) | (S)-malate + NAD => CO2 + NADH + pyruvate | system | 1.1.1.38 | KQC42659.1 | -
r_0719: malic enzyme (NADP) | (S)-malate + NADP(+) => CO2 + NADPH + pyruvate | system | 1.1.1.38 | KQC42659.1 | -
r_1054: triose-phosphate isomerase | dihydroxyacetone phosphate <=> glyceraldehyde 3-phosphate | system | 5.3.1.1 | KQC44925.1 | -
r_0887: phosphofructokinase (s7p) | ATP + sedoheptulose 7-phosphate => ADP + H+ + sedoheptulose 1,7-bisphosphate | system | 2.7.1.11 | (KQC43665.1 and KQC41955.1) or KQC41955.1 or KQC43665.1 | -
r_2126: sedoheptulose bisphosphatase | sedoheptulose 1,7-bisphosphate => phosphate + sedoheptulose 7-phosphate | system | 3.1.3.37 | KQC42591.1 | -
r_0984: ribulose 5-phosphate 3-epimerase | D-ribulose 5-phosphate <=> D-xylulose 5-phosphate | system | 5.1.3.1 | KQC43079.1 | -
r_0661: isocitrate dehydrogenase (NADP+), peroxisomal | isocitrate + NADP(+) => 2-oxoglutarate + CO2 + NADPH | system | 1.1.1.42 | KQC41362.1 or KQC42281.1 or KQC45020.1 | -
r_0502: glycine hydroxymethyltransferase | L-serine + THF <=> 5,10-methylenetetrahydrofolate + H2O + L-glycine | system | 2.1.2.1 | KQC42182.1 or KQC45660.1 | -
r_0501: glycine cleavage system | L-glycine + NAD + THF => 5,10-methylenetetrahydrofolate + ammonium + CO2 + NADH | system | 1.4.4.2, 1.8.1.4, 2.1.2.10 | (KQC45714.1 and KQC44949.1 and KQC40606.1) or (KQC44174.1 and KQC41939.1) | -
r_0506: glycine-cleavage complex (lipoylprotein) | H+ + L-glycine + lipoylprotein => CO2 + S(8)-aminomethyldihydrolipoylprotein | system | 1.4.4.2, 1.8.1.4, 2.1.2.10 | (KQC45714.1 and KQC44949.1 and KQC40606.1) or (KQC44174.1 and KQC41939.1) | -
r_0507: glycine-cleavage complex (lipoylprotein) | S(8)-aminomethyldihydrolipoylprotein + THF => 5,10-methylenetetrahydrofolate + ammonium + dihydrolipoylprotein | system | 1.4.4.2, 1.8.1.4, 2.1.2.10 | (KQC45714.1 and KQC44949.1 and KQC40606.1) or (KQC44174.1 and KQC41939.1) | -
r_0508: glycine-cleavage complex (lipoylprotein) | dihydrolipoylprotein + NAD => H+ + lipoylprotein + NADH | system | 1.4.4.2, 1.8.1.4, 2.1.2.10 | (KQC45714.1 and KQC44949.1 and KQC40606.1) or (KQC44174.1 and KQC41939.1) | -
r_1022: succinate-CoA ligase (ADP-forming) | ADP + phosphate + succinyl-CoA => ATP + CoA + succinate | system | 6.2.1.5 | KQC43662.1 and KQC41016.1 | -
r_1021: succinate dehydrogenase (ubiquinone-6) | succinate + ubiquinone-6 <=> fumarate + ubiquinol-6 | system | 1.3.5.1 | (KQC42755.1 and KQC42093.1) or (KQC42755.1 and KQC42761.1) or (KQC43008.1 and KQC41872.1) or (KQC43008.1 and KQC42093.1) or (KQC44799.1 and KQC41872.1) or (KQC44799.1 and KQC42761.1) or KQC40877.1 or KQC42274.1 | -
r_0917: phosphoserine phosphatase (L-serine) | 3-phospho-serine + H2O => L-serine + phosphate | system | 3.1.3.3 | KQC43693.1 | -
r_0689: L-serine deaminase | L-serine => ammonium + pyruvate | system | 4.3.1.17, 4.3.1.19 | KQC43360.1 or KQC45318.1 | -
r_0662: isocitrate lyase | isocitrate => glyoxylate + succinate | system | 4.1.3.1, 4.1.3.30 | KQC40627.1 or KQC44379.1 | -
r_0156: alanine glyoxylate aminotransferase | glyoxylate + L-alanine => L-glycine + pyruvate | system | 2.6.1.44 | KQC44185.1 | -
r_0354: dihydroxyacetone kinase | ATP + glycerone => ADP + dihydroxyacetone phosphate + H+ | system | 2.7.1.28, 2.7.1.29 | KQC41704.1 or KQC43163.1 | -
r_0533: hexokinase (D-fructose:ATP) | ATP + D-fructose => ADP + D-fructose 6-phosphate + H+ | system | 2.7.1.1 | KQC42513.1 or KQC44095.1 or KQC44107.1 or KQC44498.1 or KQC45299.1 | -
r_0534: hexokinase (D-glucose:ATP) | ATP + D-glucose => ADP + D-glucose 6-phosphate + H+ | system | 2.7.1.1, 2.7.1.2 | KQC42513.1 or KQC44095.1 or KQC44107.1 or KQC44498.1 or KQC45299.1 | -
r_0535: hexokinase (D-mannose:ATP) | ATP + D-mannose => ADP + D-mannose 6-phosphate + H+ | system | 2.7.1.1 | KQC42513.1 or KQC44095.1 or KQC44107.1 or KQC44498.1 or KQC45299.1 | -
r_0668: itaconate-CoA ligase (ADP-forming) | ATP + CoA + itaconate <=> ADP + itaconyl-CoA + phosphate | system | 6.2.1.5 | KQC43662.1 and KQC41016.1 | -
r_0692: L-threonine deaminase | L-threonine => 2-oxobutanoate + ammonium | system | 4.3.1.17, 4.3.1.19 | KQC42822.1 or KQC43360.1 or KQC44400.1 or KQC45318.1 | -
r_0734: methylisocitrate lyase | (2S,3R)-3-hydroxybutane-1,2,3-tricarboxylic acid => pyruvate + succinate | system | 4.1.3.30 | KQC40627.1 or KQC44379.1 | -
r_0812: O-acetylhomoserine (thiol)-lyase | methanethiol + O-acetyl-L-homoserine => acetate + H+ + L-methionine | system | 2.5.1.47, 2.5.1.49 | KQC42387.1 | -
r_0813: O-acetylhomoserine (thiol)-lyase | hydrogen sulfide + O-acetyl-L-homoserine => acetate + H+ + L-homocysteine | system | 2.5.1.47, 2.5.1.49 | KQC42387.1 | -
r_1030: tetrahydrofolate aminomethyltransferase | 5,10-methenyl-THF + H2O => 5-formyltetrahydrofolic acid + H+ | system | 1.4.4.2, 1.8.1.4, 2.1.2.10 | (KQC45714.1 and KQC44949.1 and KQC40606.1) or (KQC44174.1 and KQC41939.1) | -
r_0443: formaldehyde dehydrogenase | formaldehyde + glutathione + NAD => H+ + NADH + S-formylglutathione | system | 1.1.1.-, 1.1.1.1, 1.1.1.284 | KQC45115.1 | -
r_0987: S-formylglutathione hydralase | H2O + S-formylglutathione <=> formate + glutathione + H+ | system | 3.1.2.12 | KQC43031.1 | -
r_0445: formate dehydrogenase | formate + NAD => CO2 + NADH | system | 1.2.1.2 | KQC40370.1 or KQC40798.1 or KQC42069.1 | -

Genes: KQC40623.1, KQC41353.1, KQC45267.1, KQC40600.1, KQC43986.1, KQC41320.1, KQC43414.1, KQC43658.1, KQC45213.1, KQC40596.1, KQC42271.1, KQC45706.1, KQC44185.1, KQC41216.1, KQC41839.1, KQC42048.1, KQC44098.1, KQC45115.1, KQC45551.1, KQC42154.1, KQC42727.1, KQC43801.1, KQC44730.1, KQC42388.1, KQC43149.1, KQC42387.1, KQC42685.1, KQC41704.1, KQC43163.1, KQC41188.1, KQC42765.1, KQC44984.1, KQC40366.1, KQC40794.1, KQC42074.1, KQC43404.1, KQC43652.1, KQC40370.1, KQC40798.1, KQC42069.1, KQC42453.1, KQC40382.1, KQC41560.1, KQC45597.1, KQC42965.1, KQC43016.1, KQC43708.1, KQC45714.1, KQC44949.1, KQC40606.1, KQC44174.1, KQC41939.1, KQC42182.1, KQC45660.1, KQC43321.1, KQC44827.1, KQC42513.1, KQC44095.1, KQC44107.1, KQC44498.1, KQC45299.1, KQC41021.1, KQC41387.1, KQC43295.1, KQC41362.1, KQC42281.1, KQC45020.1, KQC40627.1, KQC44379.1, KQC43662.1, KQC41016.1, KQC42211.1, KQC44857.1, KQC43360.1, KQC45318.1, KQC42822.1, KQC44400.1, KQC41252.1, KQC42707.1, KQC45029.1, KQC41457.1, KQC43180.1, KQC42659.1, KQC42537.1, KQC43665.1, KQC41955.1, KQC43395.1, KQC43650.1, KQC43280.1, KQC44396.1, KQC45261.1, KQC45358.1, KQC41193.1, KQC42789.1, KQC43583.1, KQC44414.1, KQC43693.1, KQC40978.1, KQC43932.1, KQC45608.1, KQC45617.1, KQC45619.1, KQC44219.1, KQC43707.1, KQC41416.1, KQC40835.1, KQC45720.1, KQC41057.1, KQC43079.1, KQC43031.1, KQC42755.1, KQC42093.1, KQC42761.1, KQC43008.1, KQC41872.1, KQC44799.1, KQC40877.1, KQC42274.1, KQC42432.1, KQC43839.1, KQC40682.1, KQC45526.1, KQC44925.1, KQC42591.1